317018.4 (emmamglass/ProbioticsAndWomensHealth): Limonene and pinene degradation
Organism: Nesterenkonia sandarakina
8 reactions and 13 genes.
The model file names no subsystems; reactions are grouped by the subsystem or pathway that their identifiers have in BiGG, VMH, KEGG or MetaCyc, so a group may be only a fragment of its pathway.
Gene identifiers with a prefix, such as lmoi:VV02_16325, appear to be sequence matches in KEGG and can belong to other species.

1. 4-isopropenyl-7-methyloxepan-2-one lactonohydrolase (rxn14136_c), EC 3.1.1.83
   (4S,7R)-4-Isopropenyl-7-methyl-2-oxo-oxepanone + H2O -> (3S)-6-Hydroxy-3-isopropenyl-heptanoate + H+  (cytosol)
   Genes: lmoi:VV02_16325 or kphy:AOZ06_24390 or kqi:F1D05_35810

2. limonene,NADPH:oxygen oxidoreductase (rxn16230_c), EC 1.14.13.107
   (+)-Limonene + NADPH + O2 + H+ -> Limonene oxide + H2O + NADP  (cytosol)
   Genes: paut:Pdca_35290 or gta:BCM27_22070 or mid:MIP_03599 or mid:MIP_03607

3. (S)-limonene,NADH:oxygen oxidoreductase (rxn16222_c), EC 1.14.13.107
   Limonene + NADH + O2 + H+ -> (4S)-Limonene-1,2-epoxide + H2O + NAD  (cytosol)
   Genes: paut:Pdca_35290 or gta:BCM27_22070 or mid:MIP_03599 or mid:MIP_03607

4. Limonene 1,2-Monooxygenase (rxn04264_c), EC 1.14.13.107
   NADH + O2 + H+ + (+)-Limonene -> H2O + NAD + Limonene oxide  (cytosol)
   Genes: paut:Pdca_35290 or gta:BCM27_22070 or mid:MIP_03599 or mid:MIP_03607

5. (S)-limonene,NADPH:oxygen oxidoreductase (rxn16226_c), EC 1.14.13.107
   NADPH + O2 + H+ + Limonene -> H2O + NADP + (4S)-Limonene-1,2-epoxide  (cytosol)
   Genes: paut:Pdca_35290 or gta:BCM27_22070 or mid:MIP_03599 or mid:MIP_03607

6. cis-2-Methyl-5-isopropylhexa-2,5-dienoyl-CoA hydro-lyase (rxn04274_c), EC 4.2.1.17
   cis-2-Methyl-5-isopropylhexa-2,5-dienoyl-CoA + H2O <-> 3-Hydroxy-2,6-dimethyl-5-methylene-heptanoyl-CoA  (cytosol)
   Genes: ari:UM93_11460 or mick:B1A86_00001210 or bbw:BDW_06800

7. trans-2-Methyl-5-isopropylhexa-2,5-dienoyl-CoA hydro-lyase (rxn04275_c), EC 4.2.1.17
   trans-2-Methyl-5-isopropylhexa-2,5-dienoyl-CoA + H2O <-> 3-Hydroxy-2,6-dimethyl-5-methylene-heptanoyl-CoA  (cytosol)
   Genes: ari:UM93_11460 or mick:B1A86_00001210 or bbw:BDW_06800

8. Aldehyde:NAD+ oxidoreductase (rxn04234_c), EC 1.2.1.3
   Perillaldehyde + H2O + NAD <-> Perillic acid + NADH + 2 H+  (cytosol)
   Genes: nda:Ndas_1930 or sld:T261_0279 or bme:BMEII0141

Genes: lmoi:VV02_16325, kphy:AOZ06_24390, kqi:F1D05_35810, paut:Pdca_35290, gta:BCM27_22070, mid:MIP_03599, mid:MIP_03607, ari:UM93_11460, mick:B1A86_00001210, bbw:BDW_06800, nda:Ndas_1930, sld:T261_0279, bme:BMEII0141